# Secondary bile acid biosynthesis - Mycobacteroides abscessus ATCC 19977
KEGG pathway mab00121
Organism: Mycobacteroides abscessus ATCC 19977 (Prokaryotes > Bacteria > Actinomycetota > Mycobacteroides)
The steps and any description are KEGG's general ones. This genome's genes are matched to them by orthology.
Class: Metabolism > Lipid metabolism

The secondary bile acids are derived from the primary bile acids by the enzymatic action of intestinal bacteria through the process of deconjugation and dehydroxylation. The secondary bile acids in humans include deoxycholic acid and lithocholic acid, formed from the 7alpha-dehydroxylation of cholic acid and chenodeoxycholic acid, respectively.

Genes:
  MAB_4632: Putative short chain dehydrogenase/reductase [K00076; EC 1.1.1.159]
  MAB_2316: Probable acid-CoA ligase [K15868; EC 6.2.1.7]
